Cardiolipin Biosynthesis CL(a-13:0/i-20:0/i-17:0/a-25:0)[rac] (SMP0477209)

Organism: Homo sapiens
Category: Metabolite Pathway / Metabolic

Summary:
Cardiolipin (CL) is an important component of the inner mitochondrial membrane where it constitutes about 20% of the total lipid composition. It is essential for the optimal function of numerous enzymes that are involved in mitochondrial energy metabolism (Wikipedia). Cardiolipin biosynthesis occurs mainly in the mitochondria, but there also exists an alternative synthesis route for CDP-diacylglycerol that takes place in the endoplasmic reticulum. This second route may supplement this pathway. All membrane-localized enzymes are coloured dark green in the image. First, dihydroxyacetone phosphate (or glycerone phosphate) from glycolysis is used by the cytosolic enzyme glycerol-3-phosphate dehydrogenase [NAD(+)] to synthesize sn-glycerol 3-phosphate. Second, the mitochondrial outer membrane enzyme glycerol-3-phosphate acyltransferase esterifies an acyl-group to the sn-1 position of sn-glycerol 3-phosphate to form 1-acyl-sn-glycerol 3-phosphate (lysophosphatidic acid or LPA). Third, the enzyme 1-acyl-sn-glycerol-3-phosphate acyltransferase converts LPA into phosphatidic acid (PA or 1,2-diacyl-sn-glycerol 3-phosphate) by esterifying an acyl-group to the sn-2 position of the glycerol backbone. PA is then transferred to the inner mitochondrial membrane to continue cardiolipin synthesis. Fourth, magnesium-dependent phosphatidate cytidylyltransferase catalyzes the conversion of PA into CDP-diacylglycerol. Fifth, CDP-diacylglycerol--glycerol-3-phosphate 3-phosphatidyltransferase synthesizes phosphatidylglycerophosphate (PGP). Sixth, phosphatidylglycerophosphatase and protein-tyrosine phosphatase dephosphorylates PGP to form phosphatidylglycerol (PG). Last, cardiolipin synthase catalyzes the synthesis of cardiolipin by transferring a phosphatidyl group from a second CDP-diacylglycerol to PG. It requires a divalent metal cation cofactor.

Proteins:
Glycerol-3-phosphate dehydrogenase [NAD(+)], cytoplasmic (GPD1, P21695); 1-Acyl-sn-glycerol-3-phosphate acyltransferase epsilon (AGPAT5, Q9NUQ2); Phosphatidate cytidylyltransferase 2 (CDS2, O95674); CDP-diacylglycerol--glycerol-3-phosphate 3-phosphatidyltransferase, mitochondrial (PGS1, Q32NB8); Phosphatidylglycerophosphatase and protein-tyrosine phosphatase 1 (PTPMT1, Q8WUK0); Cardiolipin synthase (CRLS1, Q9UJA2)

Metabolites:
Anteisotridecanoyl-CoA; CDP-DG(a-13:0/i-20:0); CDP-DG(i-17:0/a-25:0); Cytidine monophosphate; Cytidine triphosphate; Dihydroxyacetone phosphate; Glycerol 3-phosphate; Isoeicosanoyl-CoA; LysoPA(a-13:0/0:0); NAD; NADH; PA(a-13:0/i-20:0); PG(16:0/16:0); PGP(a-13:0/i-20:0)

Reactions among these elements:
1. Dihydroxyacetone phosphate + NADH => Glycerol 3-phosphate + NAD; catalyst: Glycerol-3-phosphate dehydrogenase [NAD(+)], cytoplasmic (GPD1)
2. Anteisotridecanoyl-CoA + Glycerol 3-phosphate => Coenzyme A + LysoPA(a-13:0/0:0); catalyst: Glycerol-3-phosphate acyltransferase (GPAM)
3. LysoPA(a-13:0/0:0) + Isoeicosanoyl-CoA => PA(a-13:0/i-20:0) + Coenzyme A; catalyst: 1-Acyl-sn-glycerol-3-phosphate acyltransferase epsilon (AGPAT5)
4. Cytidine triphosphate + PA(a-13:0/i-20:0) => Pyrophosphate + CDP-DG(a-13:0/i-20:0); catalyst: Phosphatidate cytidylyltransferase 2 (CDS2)
5. CDP-DG(a-13:0/i-20:0) + Glycerol 3-phosphate => PGP(a-13:0/i-20:0) + Cytidine monophosphate; catalyst: CDP-diacylglycerol--glycerol-3-phosphate 3-phosphatidyltransferase, mitochondrial (PGS1)

References:
PMID 16678169, PMID 21173190, PMID 22409430, PMID 16460752, PMID 24549054, PMID 7772607, PMID 14702039, PMID 17974005